Pathway: Nitrogen cycle - Mameliella alba
KEGG pathway malu01310
Organism: Mameliella alba (Prokaryotes > Bacteria > Alphaproteobacteria > Mameliella)
Derived from the reference map by orthology, which does not show that the pathway is active here.
Class: Pathway map

[Assimilatory nitrate reduction, nitrate => ammonia (module M00531, complete in this genome)]
1. Nitrate => Nitrite. Nitrite + Acceptor + H2O <=> Nitrate + Reduced acceptor (R00798, EC 1.7.99.-). Catalysed by nitrate reductase / nitrite oxidoreductase, alpha subunit: KU6B_34520, KU6B_34530; nitrate reductase / nitrite oxidoreductase, beta subunit: narH (KU6B_34510); assimilatory nitrate reductase catalytic subunit: narB (KU6B_04720); nitrate reductase gamma subunit: KU6B_34490.
2. Nitrite => Ammonia. Ammonia + 3 NAD+ + 2 H2O <=> Nitrite + 3 NADH + 3 H+ (R00787, EC 1.7.1.4). Catalysed by nitrite reductase [NAD(P)H] small subunit: KU6B_04710; nitrite reductase [NAD(P)H] large subunit: KU6B_04700. Alternatively: Ammonia + 3 NADP+ + 2 H2O <=> Nitrite + 3 NADPH + 3 H+ (R00789, EC 1.7.1.4). Catalysed by nitrite reductase [NAD(P)H] small subunit: KU6B_04710; nitrite reductase [NAD(P)H] large subunit: KU6B_04700.

[Denitrification, nitrate => nitrogen (module M00529, partly present)]
1. Nitrate => Nitrite. Reaction R00798 (KU6B_34520, KU6B_34530, narH, narB, KU6B_34490), as in step 1 of module M00531.
2. Nitrite => Nitric oxide. Nitric oxide + H2O + Ferricytochrome c <=> Nitrite + Ferrocytochrome c + H+ (R00783, EC 1.7.2.1). Catalysed by nitrite reductase (NO-forming): nirK (KU6B_34590). Alternatively: Nitric oxide + H2O + Oxidized azurin <=> Nitrite + Reduced azurin + H+ (R00785, EC 1.7.2.1). Catalysed by nitrite reductase (NO-forming): nirK.
3. Nitric oxide => Nitrous oxide. 2 Nitric oxide + 2 Ferrocytochrome c + 2 H+ <=> Nitrous oxide + 2 Ferricytochrome c + H2O (R00294, EC 1.7.2.5). Catalysed by nitric oxide reductase subunit C: norC (KU6B_34690); nitric oxide reductase subunit B: norB (KU6B_34680).
4. Nitrous oxide => Nitrogen. Reaction R02804. No gene is listed for this step.

[Further reactions]
Nitrate => Nitrite. Nitrate + Hydroquinone <=> Nitrite + Quinone + H2O (R09497, EC 1.7.5.1). Catalysed by nitrate reductase / nitrite oxidoreductase, alpha subunit: KU6B_34520, KU6B_34530; nitrate reductase / nitrite oxidoreductase, beta subunit: narH; nitrate reductase gamma subunit: KU6B_34490.

[Modules complete in this genome]
Assimilatory nitrate reduction, nitrate => ammonia (M00531)
